One subsystem of Clostridioides difficile 630_GCF_000009205.2.seed (wupeng1998/PEAR), a genome-scale metabolic model of Clostridioides difficile 630: 93 reactions and 167 genes.
The model file names no subsystems; reactions are grouped by the subsystem or pathway that their identifiers have in BiGG, VMH, KEGG or MetaCyc, so a group may be only a fragment of its pathway.

- H2O [cytosol] + ATP [cytosol] + L-methionine R-oxide [extracellular] → ADP [cytosol] + Phosphate [cytosol] + H+ [cytosol] + L-methionine R-oxide [cytosol]. L-methionine R-oxide transport via ABC system, encoded by KNZ77_RS07290 and (KNZ77_RS07295 or KNZ77_RS08135).
- H2O [cytosol] + ATP [cytosol] + Pb [cytosol] → ADP [cytosol] + Phosphate [cytosol] + H+ [cytosol] + Pb [extracellular]. Lead (Pb+2) ABC transporter, encoded by WP_009893200.1 or WP_011860870.1 or WP_009898004.1.
- Phosphoenolpyruvate [cytosol] + Salicin [extracellular] ⇌ Pyruvate [cytosol] + Salicin-6P [cytosol]. salicin transport via PEP:Pyr PTS, encoded by ptsP.
- Phosphoenolpyruvate [cytosol] + GLUM [extracellular] ⇌ Pyruvate [cytosol] + D-Glucosamine phosphate [cytosol]. D-glucosamine transport via PEP:Pyr PTS, encoded by ptsP.
- Phosphoenolpyruvate [cytosol] + D-Fructose [extracellular] ⇌ Pyruvate [cytosol] + D-fructose-1-phosphate [cytosol]. D-fructose transport via PEP:Pyr PTS, encoded by WP_011861841.1 or WP_009897443.1 or KNZ77_RS01585 or ptsP or WP_011861841.1 or KNZ77_RS01590 or WP_009897443.1 or KNZ77_RS01595 or WP_011861841.1 or WP_009897443.1.
- Phosphoenolpyruvate [cytosol] + D-Mannitol [extracellular] ⇌ Pyruvate [cytosol] + D-mannitol-1-phosphate [cytosol]. mannitol transport via PEP:Pyr PTS, encoded by KNZ77_RS11445 or ptsP or WP_011861530.1 or WP_225548876.1 or WP_011861530.1.
- Phosphoenolpyruvate [cytosol] + Maltose [extracellular] ⇌ Pyruvate [cytosol] + maltose-6-phosphate [cytosol]. maltose transport via PEP:Pyr PTS, encoded by ptsP or WP_011861179.1 or WP_009893767.1 or WP_009890719.1 or WP_011861179.1 or WP_009893767.1 or WP_009890719.1 or WP_011861800.1 or WP_011861800.1.
- Phosphoenolpyruvate [cytosol] + Sucrose [extracellular] ⇌ Pyruvate [cytosol] + 6-Phosphosucrose [cytosol]. sucrose transport via PEP:Pyr PTS, encoded by ptsP or WP_011860826.1 or WP_011860826.1 or WP_011860826.1.
- Phosphoenolpyruvate [cytosol] + Dulcose [extracellular] ⇌ Pyruvate [cytosol] + Galactitol 1-phosphate [cytosol]. Galactitol transport via PEP:Pyr PTS, encoded by ptsP or KNZ77_RS00500 or KNZ77_RS05400 or KNZ77_RS11415 or WP_011861509.1 or WP_009897455.1 or WP_011861525.1 or KNZ77_RS00505 or WP_011861526.1 or KNZ77_RS00495 or WP_009890480.1.
- Phosphoenolpyruvate [cytosol] + N-Acetyl-D-glucosamine [extracellular] ⇌ Pyruvate [cytosol] + N-Acetyl-D-glucosamine 6-phosphate [cytosol]. N-Acetyl-D-glucosamine transport via PEP:Pyr PTS, encoded by ptsP.
- Phosphoenolpyruvate [cytosol] + Ursin [extracellular] ⇌ Pyruvate [cytosol] + Arbutin-6P [cytosol]. arbutin transport via PEP:Pyr PTS, encoded by ptsP.
- Phosphoenolpyruvate [cytosol] + Sorbitol [extracellular] ⇌ Pyruvate [cytosol] + Sorbitol 6-phosphate [cytosol]. D-sorbitol transport via PEP:Pyr PTS (periplasm), encoded by KNZ77_RS18915 or srlE or ptsP or KNZ77_RS04175 or KNZ77_RS11855 or srlA or srlA or KNZ77_RS18915 or srlE.
- Phosphoenolpyruvate [cytosol] + D-Mannose [extracellular] ⇌ Pyruvate [cytosol] + D-mannose-6-phosphate [cytosol]. D-mannose transport via PEP:Pyr PTS, encoded by KNZ77_RS16660 or KNZ77_RS02030 or KNZ77_RS05375 or WP_011860838.1 or KNZ77_RS02025 or KNZ77_RS02790 or KNZ77_RS16665 or KNZ77_RS05370 or KNZ77_RS05365 or KNZ77_RS02010 or KNZ77_RS16675 or KNZ77_RS02020 or KNZ77_RS02785 or WP_003434797.1 or WP_011861087.1 or KNZ77_RS02005 or KNZ77_RS16670 or ptsP.
- D-Glucose [extracellular] + Phosphoenolpyruvate [cytosol] ⇌ Pyruvate [cytosol] + D-glucose-6-phosphate [cytosol]. D-glucose transport via PEP:Pyr PTS, encoded by ptsP or WP_011861179.1 or WP_009893767.1 or WP_009890719.1 or WP_011861179.1 or WP_009893767.1 or WP_009890719.1 or KNZ77_RS15085 or WP_003439878.1 or WP_009897702.1 or WP_011861632.1 or KNZ77_RS15330 or WP_011861631.1 or KNZ77_RS13625 or KNZ77_RS12640 or WP_021362057.1 or WP_009897677.1 or WP_011862017.1 or WP_003431315.1 or KNZ77_RS14880 or WP_011860670.1 or WP_009903255.1 or KNZ77_RS17340 or WP_011861632.1 or WP_011861631.1 or WP_011861632.1 or WP_011861631.1.
- Phosphoenolpyruvate [cytosol] + TRHL [extracellular] ⇌ Pyruvate [cytosol] + Trehalose 6-phosphate [cytosol]. trehalose transport via PEP:Pyr PTS, encoded by ptsP or WP_011861836.1 or WP_011861836.1.
- Phosphoenolpyruvate [cytosol] + CELB [extracellular] ⇌ Pyruvate [cytosol] + cellobiose 6-phoshate [cytosol]. cellobiose transport via PEP:Pyr PTS, encoded by KNZ77_RS14265 or WP_003435715.1 or KNZ77_RS15220 or WP_009895893.1 or WP_003420747.1 or WP_003435700.1 or KNZ77_RS04635 or WP_009901597.1 or KNZ77_RS14280 or WP_011861808.1 or KNZ77_RS18370 or KNZ77_RS15040 or KNZ77_RS18385 or KNZ77_RS15230 or KNZ77_RS14285 or KNZ77_RS01225 or KNZ77_RS07870.
- Phosphoenolpyruvate [cytosol] + alpha-Mannosylglycerate [extracellular] ⇌ Pyruvate [cytosol] + 2(alpha-D-Mannosyl-6-phosphate)-D-glycerate [cytosol]. 2-O-alpha-mannosyl-D-glycerate transport via PEP:Pyr PTS (periplasm), encoded by WP_011861812.1 or WP_011861812.1 or WP_011861812.1.
- H2O [cytosol] + ATP [cytosol] + Cd2+ [cytosol] → ADP [cytosol] + Phosphate [cytosol] + H+ [cytosol] + Cd2+ [extracellular]. Cadmium-translocating P-type ATPase (EC 3.6.3.3, 3.6.3.46, 3.A.3.-.-), encoded by WP_009893200.1 or WP_011860870.1 or WP_009898004.1.
- H2O [cytosol] + ATP [cytosol] + Cbl [extracellular] → ADP [cytosol] + Phosphate [cytosol] + H+ [cytosol] + Cbl [cytosol]. Cob(1)alamin transport via ABC system (periplasm) (EC 3.6.3.33), encoded by WP_009891301.1 or KNZ77_RS14795 or WP_003439823.1.
- H2O [cytosol] + ATP [cytosol] + Glycerol-3-phosphate [extracellular] → ADP [cytosol] + Phosphate [cytosol] + H+ [cytosol] + Glycerol-3-phosphate [cytosol]. ATP phosphohydrolase (glycerol-3-phosphate-importing) (EC 3.6.3.20, 7.6.2.j), encoded by KNZ77_RS17170 or WP_011860945.1 or WP_009898649.1.
- L-Glutamate [extracellular] + Na+ [extracellular] ⇌ L-Glutamate [cytosol] + Na+ [cytosol]. Na+/glutamate symport, encoded by WP_011861324.1 or WP_011861646.1.
- L-Glutamate [extracellular] + H+ [extracellular] ⇌ L-Glutamate [cytosol] + H+ [cytosol]. GLUt2, encoded by WP_011861646.1.
- H+ [extracellular] + chromate [cytosol] ⇌ H+ [cytosol] + chromate [extracellular]. chromate transport out via proton antiport (EC 2.A.51.-.-), encoded by KNZ77_RS16795.
- (R)-3-Hydroxybutanoate [extracellular] ⇌ (R)-3-Hydroxybutanoate [cytosol]. transport of (r)-3-hydroxybutanoate [extraorganism-cytosol](passive), encoded by WP_011861638.1 or KNZ77_RS04345.
- L-Arginine [extracellular] + Ornithine [cytosol] ⇌ L-Arginine [cytosol] + Ornithine [extracellular]. arginine/ornithine antiporter (periplasm), encoded by KNZ77_RS15315 or KNZ77_RS08410.
- H2O [cytosol] + ATP [cytosol] + Ni2+ [extracellular] → ADP [cytosol] + Phosphate [cytosol] + H+ [cytosol] + Ni2+ [cytosol]. nickel transport via ABC system (EC 3.6.3.24, 7.2.2.i), encoded by KNZ77_RS04600.
- H2O [cytosol] + ATP [cytosol] + hexanesulfonate [extracellular] → ADP [cytosol] + Phosphate [cytosol] + H+ [cytosol] + hexanesulfonate [cytosol]. hexanesulfonate transport via ABC system, encoded by saoX and (KNZ77_RS14760 or WP_009896415.1).
- H2O [cytosol] + ATP [cytosol] + Phosphate [extracellular] → ADP [cytosol] + 2 Phosphate [cytosol] + H+ [cytosol]. phosphate-transporting ATPase (EC 3.6.3.27, 3.A.1.7.-, 7.3.2.1), encoded by KNZ77_RS16620 or pstB or KNZ77_RS09855 or KNZ77_RS03360 or KNZ77_RS15685 or WP_003439347.1 or WP_011861522.1 or WP_011860900.1 or pstA or pstC.
- H2O [cytosol] + ATP [cytosol] + L-Methionine [extracellular] → ADP [cytosol] + Phosphate [cytosol] + L-Methionine [cytosol] + H+ [cytosol]. nonpolar-amino-acid-transporting ATPase (EC 3.6.3.22), encoded by (KNZ77_RS07290 and (KNZ77_RS07295 or KNZ77_RS08135)) or KNZ77_RS07285.
- H2O [cytosol] + ATP [cytosol] + ethanesulfonate [extracellular] → ADP [cytosol] + Phosphate [cytosol] + H+ [cytosol] + ethanesulfonate [cytosol]. ethanesulfonate transport via ABC system, encoded by saoX and (KNZ77_RS14760 or WP_009896415.1).
- H2O [cytosol] + ATP [cytosol] + Taurine [extracellular] → ADP [cytosol] + Phosphate [cytosol] + H+ [cytosol] + Taurine [cytosol]. ATP phosphohydrolase (taurine-importing) (EC 3.6.3.36, 3.A.1.17.-), encoded by saoX and (KNZ77_RS14760 or WP_009896415.1).
- H+ [extracellular] + 2-keto-3-deoxygluconate [extracellular] ⇌ H+ [cytosol] + 2-keto-3-deoxygluconate [cytosol]. 2-dehydro-3-deoxy-D-gluconate transport via proton symport, reversible, encoded by KNZ77_RS14825 or WP_003439631.1.
- H2O [cytosol] + ATP [cytosol] + Spermidine [extracellular] → ADP [cytosol] + Phosphate [cytosol] + H+ [cytosol] + Spermidine [cytosol]. spermidine transport via ABC system (EC 3.6.3.31), encoded by KNZ77_RS05075 or potA or WP_009895984.1 or KNZ77_RS05070.
- H+ [extracellular] + Xylose [extracellular] ⇌ H+ [cytosol] + Xylose [cytosol]. D-xylose transport in via proton symport, encoded by WP_011860625.1.
- H2O [cytosol] + ATP [cytosol] + Ferrichrome [extracellular] → ADP [cytosol] + Phosphate [cytosol] + H+ [cytosol] + Ferrichrome [cytosol]. ferrichrome transport via ABC system, encoded by WP_011861284.1 and WP_009889549.1 and (KNZ77_RS08105 or WP_011861283.1).
- H2O [cytosol] + ATP [cytosol] + D-Methionine [extracellular] → ADP [cytosol] + Phosphate [cytosol] + H+ [cytosol] + D-Methionine [cytosol]. D-methionine transport via ABC system (EC 7.4.2.j), encoded by KNZ77_RS07290 and (KNZ77_RS07295 or KNZ77_RS08135).
- L-Aspartate [extracellular] + H+ [extracellular] ⇌ L-Aspartate [cytosol] + H+ [cytosol]. Aspartate-H+ symport, encoded by WP_011861646.1.
- L-Alanine [extracellular] + H+ [extracellular] ⇌ L-Alanine [cytosol] + H+ [cytosol]. L-alanine transport in via proton symport, encoded by WP_011861309.1.
- L-Alanine [extracellular] + Na+ [extracellular] ⇌ L-Alanine [cytosol] + Na+ [cytosol]. Alanine-Sodium symporter, encoded by WP_011861309.1.
- H2O [cytosol] + ATP [cytosol] + Gly-Cys [extracellular] → ADP [cytosol] + Phosphate [cytosol] + H+ [cytosol] + Gly-Cys [cytosol]. Gly-Cys ABC transporters (EC 3.A.1.5.-), encoded by KNZ77_RS13165 or WP_011861634.1 or KNZ77_RS04610.
- H2O [cytosol] + ATP [cytosol] + Putrescine [extracellular] → ADP [cytosol] + Phosphate [cytosol] + H+ [cytosol] + Putrescine [cytosol]. putrescine transport via ABC system (EC 3.6.3.31), encoded by KNZ77_RS05075 or potA or WP_009895984.1 or KNZ77_RS05070.
- H+ [extracellular] + XAN [extracellular] ⇌ H+ [cytosol] + XAN [cytosol]. Xanthine ion-coupled transport (EC 2.A.40.-.-), encoded by KNZ77_RS10090 or KNZ77_RS10165 or KNZ77_RS10170.
- H+ [extracellular] + Allantoin [extracellular] ⇌ H+ [cytosol] + Allantoin [cytosol]. allantoin transport in via proton symport, encoded by KNZ77_RS08455.
- H+ [extracellular] + Riboflavin [extracellular] ⇌ H+ [cytosol] + Riboflavin [cytosol]. riboflavin transport in via proton symport, encoded by KNZ77_RS01280.
- H2O [cytosol] + ATP [cytosol] + Amylotriose [extracellular] → ADP [cytosol] + Phosphate [cytosol] + H+ [cytosol] + Amylotriose [cytosol]. ATP phosphohydrolase (disaccharide-importing) (EC 3.6.3.18), encoded by KNZ77_RS17180.
- H+ [extracellular] + D-Alanine [extracellular] ⇌ H+ [cytosol] + D-Alanine [cytosol]. D-alanine transport via proton symport (EC 2.A.3.1.-), encoded by WP_011861309.1.
- H+ [extracellular] + Cytosine [extracellular] ⇌ H+ [cytosol] + Cytosine [cytosol]. cytosine transport in via proton symport, encoded by KNZ77_RS08455 or WP_009890996.1.
- H2O [cytosol] + ATP [cytosol] + K+ [extracellular] → ADP [cytosol] + Phosphate [cytosol] + H+ [cytosol] + K+ [cytosol]. K(+)-importing ATPase (EC 3.6.3.10, 3.6.3.12, 7.2.2.d), encoded by KNZ77_RS07820 or kdpA or kdpB.
- H+ [extracellular] + Thiamin [extracellular] ⇌ H+ [cytosol] + Thiamin [cytosol]. Thiamine transporter, encoded by KNZ77_RS08455.
- Fe2+ [cytosol] ⇌ Fe2+ [extracellular]. iron (II) transport via diffusion (extracellular to periplasm), encoded by WP_003439379.1 or WP_011861233.1.
- H2O [cytosol] + ATP [cytosol] + Maltose [extracellular] → ADP [cytosol] + Phosphate [cytosol] + H+ [cytosol] + Maltose [cytosol]. Maltose-ABC transport (EC 3.6.3.18, 3.6.3.19, 3.A.1.1.-), encoded by KNZ77_RS12550 or KNZ77_RS17180 or KNZ77_RS17175.
- H2O [cytosol] + ATP [cytosol] + Isethionate [extracellular] → ADP [cytosol] + Phosphate [cytosol] + H+ [cytosol] + Isethionate [cytosol]. Isethionate transport via ABC system, encoded by saoX and (KNZ77_RS14760 or WP_009896415.1).
- H2O [cytosol] + ATP [cytosol] + butanesulfonate [extracellular] → ADP [cytosol] + Phosphate [cytosol] + H+ [cytosol] + butanesulfonate [cytosol]. butanesulfonate transport via ABC system, encoded by saoX and (KNZ77_RS14760 or WP_009896415.1).
- L-Tryptophan [extracellular] + H+ [extracellular] ⇌ L-Tryptophan [cytosol] + H+ [cytosol]. L-tryptophan transport in via proton symport (EC 2.A.3.1.-), encoded by KNZ77_RS09685.
- Formate [extracellular] + H+ [extracellular] ⇌ Formate [cytosol] + H+ [cytosol]. formate transport in via proton symport, encoded by KNZ77_RS17110.
- Formate [cytosol] + 3 H+ [cytosol] + Ubiquinone-8 [cytosol] → CO2 [cytosol] + 2 H+ [extracellular] + Ubiquinol-8 [cytosol]. formate dehydrogenase (quinone-8: 2 protons) (EC 1.2.2.1), encoded by KNZ77_RS16870.
- H+ [cytosol] + Na+ [extracellular] ⇌ H+ [extracellular] + Na+ [cytosol]. Proton sodium antiport, encoded by KNZ77_RS18220 or KNZ77_RS13160 or WP_009889552.1 or ((nhaC or nhaC) and (KNZ77_RS18220 or KNZ77_RS13160 or WP_009889552.1)).
- H2O [cytosol] + ATP [cytosol] + L-Methionine S-oxide [extracellular] → ADP [cytosol] + Phosphate [cytosol] + H+ [cytosol] + L-Methionine S-oxide [cytosol]. L-methionine S-oxide transport via ABC system, encoded by KNZ77_RS07290 and (KNZ77_RS07295 or KNZ77_RS08135).
- H2O [cytosol] + ATP [cytosol] + Hg2+ [cytosol] → ADP [cytosol] + Phosphate [cytosol] + H+ [cytosol] + Hg2+ [extracellular]. Mercury (Hg+2) ABC transporter (periplasm), encoded by WP_009893200.1 or WP_011860870.1 or WP_009898004.1.
- H+ [extracellular] + Aminoethanol [extracellular] ⇌ H+ [cytosol] + Aminoethanol [cytosol]. ethanolamine transport in/out via proton symport (EC 2.A.3.5.-), encoded by eutH.
- H2O [cytosol] + ATP [cytosol] + L-Cysteate [extracellular] → ADP [cytosol] + Phosphate [cytosol] + H+ [cytosol] + L-Cysteate [cytosol]. cysteate transport via ABC system, encoded by saoX and (KNZ77_RS14760 or WP_009896415.1).
- Phosphate [extracellular] + 3 Na+ [extracellular] ⇌ Phosphate [cytosol] + 3 Na+ [cytosol]. phosphate transport in/out via three Na+ symporter (EC 2.A.58.-.-), encoded by KNZ77_RS16710 or KNZ77_RS08515.
- H2O [cytosol] + ATP [cytosol] + MOPS [extracellular] → ADP [cytosol] + Phosphate [cytosol] + H+ [cytosol] + MOPS [cytosol]. MOPS transport via ABC system, encoded by saoX and (KNZ77_RS14760 or WP_009896415.1).
- H2O [cytosol] + ATP [cytosol] + D-Ribose [extracellular] → ADP [cytosol] + Phosphate [cytosol] + H+ [cytosol] + D-Ribose [cytosol]. monosaccharide-transporting ATPase (EC 3.6.3.17), encoded by WP_011860722.1 or WP_011860721.1 or KNZ77_RS02095.
- H2O [cytosol] + ATP [cytosol] + Sulfoacetate [extracellular] → ADP [cytosol] + Phosphate [cytosol] + H+ [cytosol] + Sulfoacetate [cytosol]. sulfoacetate transport via ABC system, encoded by saoX and (KNZ77_RS14760 or WP_009896415.1).
- H2O [cytosol] + ATP [cytosol] + Maltohexaose [extracellular] → ADP [cytosol] + Phosphate [cytosol] + H+ [cytosol] + Maltohexaose [cytosol]. maltohexaose transport via ABC system (periplasm), encoded by KNZ77_RS17180.
- H2O [cytosol] + ATP [cytosol] + BIOT [extracellular] → ADP [cytosol] + Phosphate [cytosol] + H+ [cytosol] + BIOT [cytosol]. Biotin ABC transporter, encoded by KNZ77_RS14705.
- H2O [cytosol] + ATP [cytosol] + Vitamin B12 [extracellular] → ADP [cytosol] + Phosphate [cytosol] + H+ [cytosol] + Vitamin B12 [cytosol]. Vitamin ABC transport, encoded by WP_009891301.1 or KNZ77_RS14795 or WP_003439823.1.
- H2O [cytosol] + ATP [cytosol] + methanesulfonate [extracellular] → ADP [cytosol] + Phosphate [cytosol] + H+ [cytosol] + methanesulfonate [cytosol]. methanesulfonate transport via ABC system, encoded by saoX and (KNZ77_RS14760 or WP_009896415.1).
- H+ [extracellular] + Uracil [extracellular] ⇌ H+ [cytosol] + Uracil [cytosol]. Uracil permease (EC 2.A.40.-.-), encoded by KNZ77_RS12785 or KNZ77_RS08455.
- H+ [extracellular] + LACT [extracellular] ⇌ H+ [cytosol] + LACT [cytosol]. Lactose transport via proton symport (periplasm), encoded by KNZ77_RS10770.
- H2O [cytosol] + ATP [cytosol] + Calomide [extracellular] → ADP [cytosol] + Phosphate [cytosol] + H+ [cytosol] + Calomide [cytosol]. Adenosylcobalamin transport via ABC system (periplasm) (EC 3.6.3.33), encoded by WP_009891301.1 or KNZ77_RS14795 or WP_003439823.1.
- H2O [cytosol] → H2O [extracellular]. H2Ot5, no gene assigned.
- H2O [cytosol] + ATP [cytosol] + fe3 [extracellular] → ADP [cytosol] + Phosphate [cytosol] + H+ [cytosol] + fe3 [cytosol]. ATP phosphohydrolase (ferric-ion-transporting) (EC 3.6.3.30, 7.2.2.e), no gene assigned.
- O2 [extracellular] ⇌ O2 [cytosol]. O2 transport via diffusion, no gene assigned.
- Methanol [extracellular] ⇌ Methanol [cytosol]. Methanol diffusion, no gene assigned.
- CO2 [extracellular] ⇌ CO2 [cytosol]. CO2 transporter via diffusion, no gene assigned.
- Ca2+ [extracellular] + H+ [cytosol] → Ca2+ [cytosol] + H+ [extracellular]. calcium transport in/out via proton antiporter (EC 2.A.19.-.-), no gene assigned.
- 5'-Deoxyadenosine [extracellular] → 5'-Deoxyadenosine [cytosol]. deoxyadenosine transport, no gene assigned.
- Zn2+ [extracellular] + H+ [cytosol] + K+ [cytosol] → Zn2+ [cytosol] + H+ [extracellular] + K+ [extracellular]. ZN2t4, no gene assigned.
- Mn2+ [extracellular] + H+ [extracellular] → Mn2+ [cytosol] + H+ [cytosol]. manganese transport in via proton symport (EC 2.A.55.-.-), no gene assigned.
- H2O [cytosol] + ATP [cytosol] + Sucrose [extracellular] → ADP [cytosol] + Phosphate [cytosol] + H+ [cytosol] + Sucrose [cytosol]. ATP phosphohydrolase (disaccharide-importing) (EC 3.6.3.18), no gene assigned.
- H2O [cytosol] + ATP [cytosol] + Cu2+ [extracellular] → ADP [cytosol] + Phosphate [cytosol] + Cu2+ [cytosol] + H+ [cytosol]. Copper transport via ABC system, encoded by WP_009893200.1 or WP_011860870.1 or WP_011861457.1 or WP_009898004.1.
- H2O [cytosol] + ATP [cytosol] + Cu2+ [cytosol] → ADP [cytosol] + Phosphate [cytosol] + Cu2+ [extracellular] + H+ [cytosol]. Copper-transporting ATPase (EC 3.6.3.-, 3.6.3.4, 3.A.3.-.-), encoded by WP_009893200.1 or WP_011860870.1 or WP_011861457.1 or WP_009898004.1.
- H2O [cytosol] + ATP [cytosol] + Co2+ [extracellular] → ADP [cytosol] + Phosphate [cytosol] + H+ [cytosol] + Co2+ [cytosol]. Cobalt-ABC transport, encoded by KNZ77_RS02225 or KNZ77_RS02230 or WP_003434199.1 or KNZ77_RS02240.
- Co2+ [cytosol] ⇌ Co2+ [extracellular]. cobalt (Co+2) transport via diffusion (extracellular to periplasm), encoded by KNZ77_RS09050.
- Cl- [cytosol] ⇌ Cl- [extracellular]. chloride (Cl-1) transport via diffusion (extracellular to periplasm), encoded by WP_009888398.1 or WP_009888398.1.
- H+ [cytosol] + 2 Cl- [extracellular] → H+ [extracellular] + 2 Cl- [cytosol]. Chloride/proton antiport, no gene assigned.
- Mg [cytosol] ⇌ Mg [extracellular]. magnesium transport in/out via permease (no H+) (EC 1.A.35.-.-), encoded by KNZ77_RS09050.
- H2O [cytosol] + ATP [cytosol] + Mg [extracellular] → ADP [cytosol] + Phosphate [cytosol] + H+ [cytosol] + Mg [cytosol]. Mg2+-importing ATPase (EC 3.6.3.2, 7.2.2.m), no gene assigned.
- 2 H+ [cytosol] + Mg [extracellular] → 2 H+ [extracellular] + Mg [cytosol]. magnesium (Mg+2) transport in/out via proton antiport (periplasm), no gene assigned.
- cytochrome-aa-red [cytosol] + 0.5 O2 [cytosol] + 4 H+ [cytosol] → cytochrome-aa-ox [cytosol] + H2O [cytosol] + 2 H+ [extracellular]. cytochrome-aa oxidase (2 protons translocated), no gene assigned.
- Menaquinol 8 [cytosol] + cytochrome-aa-ox [cytosol] → 2 H+ [extracellular] + Menaquinone 8 [cytosol] + cytochrome-aa-red [cytosol]. cytochrome-aa reductase (menaquinol: 2 protons), no gene assigned.

Subsystem: Transport